Cardiolipin Biosynthesis CL(11:0/i-19:0/i-20:0/24:0) (SMP0188771)

Organism: Homo sapiens
Category: Metabolite Pathway / Metabolic

Summary:
Cardiolipin (CL) is an important component of the inner mitochondrial membrane where it constitutes about 20% of the total lipid composition. It is essential for the optimal function of numerous enzymes that are involved in mitochondrial energy metabolism (Wikipedia). Cardiolipin biosynthesis occurs mainly in the mitochondria, but there also exists an alternative synthesis route for CDP-diacylglycerol that takes place in the endoplasmic reticulum. This second route may supplement this pathway. All membrane-localized enzymes are coloured dark green in the image. First, dihydroxyacetone phosphate (or glycerone phosphate) from glycolysis is used by the cytosolic enzyme glycerol-3-phosphate dehydrogenase [NAD(+)] to synthesize sn-glycerol 3-phosphate. Second, the mitochondrial outer membrane enzyme glycerol-3-phosphate acyltransferase esterifies an acyl-group to the sn-1 position of sn-glycerol 3-phosphate to form 1-acyl-sn-glycerol 3-phosphate (lysophosphatidic acid or LPA). Third, the enzyme 1-acyl-sn-glycerol-3-phosphate acyltransferase converts LPA into phosphatidic acid (PA or 1,2-diacyl-sn-glycerol 3-phosphate) by esterifying an acyl-group to the sn-2 position of the glycerol backbone. PA is then transferred to the inner mitochondrial membrane to continue cardiolipin synthesis. Fourth, magnesium-dependent phosphatidate cytidylyltransferase catalyzes the conversion of PA into CDP-diacylglycerol. Fifth, CDP-diacylglycerol--glycerol-3-phosphate 3-phosphatidyltransferase synthesizes phosphatidylglycerophosphate (PGP). Sixth, phosphatidylglycerophosphatase and protein-tyrosine phosphatase dephosphorylates PGP to form phosphatidylglycerol (PG). Last, cardiolipin synthase catalyzes the synthesis of cardiolipin by transferring a phosphatidyl group from a second CDP-diacylglycerol to PG. It requires a divalent metal cation cofactor.

References:
PMID 16678169, PMID 21173190, PMID 22409430, PMID 18238778, PMID 16460752, PMID 24549054, PMID 7772607, PMID 14702039, PMID 17974005